# Cardiolipin Biosynthesis CL(a-13:0/i-15:0/20:0/24:0) (SMP0562862)

Organism: Bos taurus
Category: Metabolite Pathway / Metabolic
Propagated by homology from SMP0396087

## Description
Cardiolipin (CL) is an important component of the inner mitochondrial membrane where it constitutes about 20% of the total lipid composition. It is essential for the optimal function of numerous enzymes that are involved in mitochondrial energy metabolism (Wikipedia). Cardiolipin biosynthesis occurs mainly in the mitochondria, but there also exists an alternative synthesis route for CDP-diacylglycerol that takes place in the endoplasmic reticulum. This second route may supplement this pathway. All membrane-localized enzymes are coloured dark green in the image. First, dihydroxyacetone phosphate (or glycerone phosphate) from glycolysis is used by the cytosolic enzyme glycerol-3-phosphate dehydrogenase [NAD(+)] to synthesize sn-glycerol 3-phosphate. Second, the mitochondrial outer membrane enzyme glycerol-3-phosphate acyltransferase esterifies an acyl-group to the sn-1 position of sn-glycerol 3-phosphate to form 1-acyl-sn-glycerol 3-phosphate (lysophosphatidic acid or LPA). Third, the enzyme 1-acyl-sn-glycerol-3-phosphate acyltransferase converts LPA into phosphatidic acid (PA or 1,2-diacyl-sn-glycerol 3-phosphate) by esterifying an acyl-group to the sn-2 position of the glycerol backbone. PA is then transferred to the inner mitochondrial membrane to continue cardiolipin synthesis. Fourth, magnesium-dependent phosphatidate cytidylyltransferase catalyzes the conversion of PA into CDP-diacylglycerol. Fifth, CDP-diacylglycerol--glycerol-3-phosphate 3-phosphatidyltransferase synthesizes phosphatidylglycerophosphate (PGP). Sixth, phosphatidylglycerophosphatase and protein-tyrosine phosphatase dephosphorylates PGP to form phosphatidylglycerol (PG). Last, cardiolipin synthase catalyzes the synthesis of cardiolipin by transferring a phosphatidyl group from a second CDP-diacylglycerol to PG. It requires a divalent metal cation cofactor.

## Reactions among these elements
1. Dihydroxyacetone phosphate + NADH => Glycerol 3-phosphate + NAD; enzyme: Glycerol-3-phosphate dehydrogenase [NAD(+)], cytoplasmic (GPD1)
2. Anteisotridecanoyl-CoA + Glycerol 3-phosphate => Coenzyme A + LysoPA(a-13:0/0:0); enzyme: Glycerol-3-phosphate acyltransferase
3. LysoPA(a-13:0/0:0) + Isopentadecanoyl-CoA => PA(a-13:0/i-15:0) + Coenzyme A; enzyme: 1-Acyl-sn-glycerol-3-phosphate acyltransferase epsilon
4. Cytidine triphosphate + PA(a-13:0/i-15:0) => Pyrophosphate + CDP-DG(a-13:0/i-15:0); enzyme: Phosphatidate cytidylyltransferase 2
5. CDP-DG(a-13:0/i-15:0) + Glycerol 3-phosphate => PGP(a-13:0/i-15:0) + Cytidine monophosphate; enzyme: CDP-diacylglycerol--glycerol-3-phosphate 3-phosphatidyltransferase, mitochondrial

## Proteins
Glycerol-3-phosphate dehydrogenase [NAD(+)], cytoplasmic (GPD1, Q5EA88); Glycerol-3-phosphate dehydrogenase [NAD(+)], cytoplasmic (GPD1, Q2HJE6); Phosphatidate cytidylyltransferase 2 (CDS2, A0JNC1); CDP-diacylglycerol--glycerol-3-phosphate 3-phosphatidyltransferase, mitochondrial (PGS1, Q2KJ28); Glycerol-3-phosphate acyltransferase; 1-Acyl-sn-glycerol-3-phosphate acyltransferase epsilon; Phosphatidylglycerophosphatase and protein-tyrosine phosphatase 1; Cardiolipin synthase

## Genes in the diagram
GPAM, AGPAT4, PTPMT1, CRLS1

## Metabolites
Anteisotridecanoyl-CoA; CDP-DG(20:0/24:0); CDP-DG(a-13:0/i-15:0); Coenzyme A; Cytidine monophosphate; Cytidine triphosphate; Dihydroxyacetone phosphate; Glycerol 3-phosphate; Hydrogen Ion; Isopentadecanoyl-CoA; LysoPA(a-13:0/0:0); NAD; NADH; PA(a-13:0/i-15:0); PG(16:0/16:0); PGP(a-13:0/i-15:0); Phosphate; Pyrophosphate; Water

## References
PMID 16305752, PMID 16276094, PMID 19393038